CL_bin_8_pep (JianfengLiu1/Biohydrogen_GEMs_iMeta): genome-scale metabolic model of an organism or community that the file does not name
File CL_bin_8_pep.xml in the GitHub repository JianfengLiu1/Biohydrogen_GEMs_iMeta.

The model has 1130 reactions, 792 metabolites and 415 genes. Metabolites by compartment: cytosol 516, extracellular space 172, periplasm 104.
The model file names no subsystems; reactions are grouped by the subsystem or pathway that their identifiers have in BiGG, VMH, KEGG or MetaCyc, so a group may be only a fragment of its pathway.

Subsystems (reactions, genes):
- Reactions with no subsystem: 178, 7
- Transport: 86, 62
- Transport, Inner Membrane: 72, 38
- Cofactor and Prosthetic Group Biosynthesis: 65, 40
- Nucleotide Salvage Pathway: 64, 33
- Glycerophospholipid metabolism: 50, 4
- Alternate Carbon Metabolism: 41, 27
- Transport, Outer Membrane Porin: 29, 2
- Amino Acid Metabolism: 27, 5
- Purine and Pyrimidine Biosynthesis: 27, 24
- Inorganic Ion Transport and Metabolism: 22, 12
- Transport, extracellular: 21, 11
- Cell Envelope Biosynthesis: 21, 18
- Transport, Outer Membrane: 21, 1
- Transport, ABC system: 20, 3
- Histidine metabolism: 19, 15
- Arginine and proline metabolism: 18, 15
- Alternate Carbon and Nitrogen source, Dipeptide Metabolism: 18, 2
- Glycolysis / Gluconeogenesis: 16, 24
- Cofactor and Prosthetic Group Metabolism: 14, 9
- Threonine and Lysine Metabolism: 14, 14
- Nucleotide Metabolism: 11, 6
- Methionine Metabolism: 10, 7
- Cysteine Metabolism: 9, 10
- Folate Metabolism: 9, 12
- ATP-driven transport: 9, 9
- Valine, leucine, and isoleucine metabolism: 9, 9
- Glycine and Serine Metabolism: 8, 10
- Amino acids and related molecules: 8, 5
- Pentose phosphate pathway: 8, 8
- Exchange and demand reactions: 7, 0
- Pyruvate metabolism: 7, 12
- Purine metabolism: 7, 5
- Butanoate metabolism: 6, 5
- Membrane Lipid Metabolism: 6, 1
- Citric Acid Cycle: 6, 10
- Metabolite Repair: 6, 1
- Murein Recycling: 5, 2
- Alanine and Aspartate Metabolism: 5, 11
- Transport of unknown mechanism: 5, 0
- Glutamate metabolism: 5, 5
- D-Arginine and D-ornithine metabolism: 4, 4
- Secondary transporters: 4, 3
- Nitrogen metabolism: 4, 3
- Oxidative Phosphorylation: 4, 6
- Heavy Metal Tolerance: 4, 1
- Fructose and mannose metabolism: 4, 2
- Pyrimidine metabolism: 4, 4
- Vitamins and Cofactor Biosynthesis: 4, 2
- Anaplerotic Reactions: 4, 5
- Stickland Reaction: 4, 6
- Nucleotides: 3, 1
- Lipid Metabolism: 3, 2
- Folate biosynthesis: 3, 1
- NAD Metabolism: 3, 3
- Fatty acid activation: 3, 1
- Fatty Acid Metabolism: 3, 0
- Glycine, serine and threonine metabolism: 3, 6
- Starch and sucrose metabolism: 3, 2
- Murein Biosynthesis: 3, 5
- Tyrosine, Tryptophan, and Phenylalanine Metabolism: 3, 5
- Alanine, aspartate and glutamate metabolism: 2, 2
- Lysine biosynthesis: 2, 2
- Selenoamino acid metabolism: 2, 1
- Aromatic Compound degradation: 2, 0
- Iron uptake and metabolism: 2, 0
- Galactose metabolism: 2, 1
- Glyoxylate and dicarboxylate metabolism: 2, 5
- Carbohydrates and related molecules: 2, 1
- Central Metabolism: 2, 3
- Fatty acid synthesis: 2, 4
- Channel-type facilitator: 2, 2
- Biomass and maintenance functions: 2, 2
- Valine, leucine and isoleucine degradation: 2, 2
- TCA cycle: 2, 3
- Purine metabolism (De novo): 2, 2
- PEP-dependent transporter: 2, 0
- Aminosugar metabolism: 2, 1
- Alternate Carbon, Butanediol Metabolism: 1, 3
- Coenzymes and prosthetic groups: 1, 1
- IMP Biosynthesis: 1, 1
- Ubiquinone Biosynthesis: 1, 0
- Cofactor and Prosthetic Group Biosynthesis, Pantothenate and CoA Biosynthesis: 1, 1
- Urea cycle/amino group metabolism: 1, 0
- Redox Metabolism: 1, 0
- Glycerolipid metabolism: 1, 0
- Fatty Acid Degradation: 1, 1
- Beta oxidation of unsaturated fatty acids: 1, 0
- Transport, solvent extrusion: 1, 1
- Methane metabolism: 1, 1
- Cholesterol metabolism: 1, 1
- One carbon pool by folate: 1, 2
- Riboflavin metabolism: 1, 1
- Hydrogen production: 1, 2
- Nitrite metabolism: 1, 1
- Sulfite metabolism: 1, 0
- Energy Metabolism: 1, 1
- Polyprenyl Metabolism: 1, 0
- Lipids: 1, 4
- Fatty acid elongation: 1, 4
- Terpenoid backbone biosynthesis: 1, 1
- Cysteine and methionine metabolism: 1, 2
- Inositol Metabolism: 1, 0
- Oxidoreduction of electron transfer metabolites: 1, 1
- beta-Alanine metabolism: 1, 1
- Other: 1, 0
- Glyoxylate Metabolism: 1, 0
- CoA Biosynthesis: 1, 1
- Nucleotides and nucleic acids: 1, 1
- Translation: 1, 1
- Thiamine metabolism: 1, 0
- Tryptophan metabolism: 1, 1
- Cell Wall/Membrane/Envelope Metabolism: 1, 1
- Amino sugar and nucleotide sugar metabolism: 1, 1
- Pyrimidine catabolism: 1, 1

Biomass reaction Biomass reaction: 0.000223 10-Formyltetrahydrofolate + 0.513689 L-Alanine + 0.000223 S-Adenosyl-L-methionine + 0.295792 L-Arginine + 0.241055 L-Asparagine + 0.241055 L-Aspartate + 54.1248 ATP + 0.005205 Calcium + 0.005205 Chloride + 0.000576 Coenzyme A + 0.0001 Co2+ + 0.133508 CTP + 0.000709 Copper + 0.09158 L-Cysteine + 0.026166 DATP + 0.027017 DCTP + 0.027017 DGTP + 0.026166 DTTP + 0.000223 Flavin adenine dinucleotide oxidized + 0.006715 Fe2+ + 0.007808 Iron (Fe3+) + 0.26316 L-Glutamine + 0.26316 L-Glutamate + 0.612638 Glycine + 0.215096 GTP + 48.6015 H2O + 0.094738 L-Histidine + 0.290529 L-Isoleucine + 0.195193 Potassium + 0.450531 L-Leucine + 0.343161 L-Lysine + 0.153686 L-Methionine + 0.008675 Magnesium + 0.000223 5,10-Methylenetetrahydrofolate + 0.000691 Manganese + 0.0001 Menaquinol 8 + 0.001831 Nicotinamide adenine dinucleotide + 0.000447 Nicotinamide adenine dinucleotide phosphate + 0.185265 L-Phenylalanine + 0.221055 L-Proline + 0.000223 Pyridoxal 5'-phosphate + 0.000223 Riboflavin C17H20N4O6 + 0.215792 L-Serine + 0.004338 Sulfate + 0.000223 5,6,7,8-Tetrahydrofolate + 0.000223 Thiamine diphosphate + 0.253687 L-Threonine + 0.056843 L-Tryptophan + 0.137896 L-Tyrosine + 0.1 Undecaprenyl-diphospho-N-acetylmuramoyl-(N-acetylglucosamine)-L-ala-D-glu-meso-2,6-diaminopimeloyl-D-ala-D-ala + 0.144104 UTP + 0.423162 L-Valine + 0.000341 Zinc => 53.95 ADP + 53.95 H+ + 53.9457 Phosphate + 0.773903 Diphosphate